AGORA2 Acinetobacter baumannii AB5711: Histidine metabolism
Organism: Acinetobacter baumannii AB5711
17 reactions and 23 genes.

1. ATP phosphoribosyltransferase (ATPPRT), EC 2.4.2.17
   ATP + 5-Phospho-alpha-D-ribose 1-diphosphate → Diphosphate + 1-(5-Phosphoribosyl)-ATP  (cytosol)
   Genes: 1116236.3.2725_2.peg
   MetaNetX MNXR68424

2. phosphoribosyl-ATP pyrophosphatase (PRATPP), EC 3.6.1.31
   H2O + 1-(5-Phosphoribosyl)-ATP → H+ + Diphosphate + 1-(5-Phosphoribosyl)-AMP  (cytosol)
   Genes: 1116236.3.1536_5_4.peg
   MetaNetX MNXR4426

3. phosphoribosyl-AMP cyclohydrolase (PRAMPC), EC 3.5.4.19
   H2O + 1-(5-Phosphoribosyl)-AMP → 1-(5-Phosphoribosyl)-5-[(5-phosphoribosylamino)methylideneamino]imidazole-4-carboxamide  (cytosol)
   Genes: 1116236.3.1536_5_4.peg
   MetaNetX MNXR4424

4. 1-(5-phosphoribosyl)-5-[(5-phosphoribosylamino)methylideneamino)imidazole-4-carboxamide isomerase (PRMICI), EC 5.3.1.16
   1-(5-Phosphoribosyl)-5-[(5-phosphoribosylamino)methylideneamino]imidazole-4-carboxamide ⇌ 5-[(5-phospho-1-deoxyribulos-1-ylamino)methylideneamino]-1-(5-phosphoribosyl)imidazole-4-carboxamide  (cytosol)
   Genes: 1116236.3.630_6.peg
   MetaNetX MNXR4439

5. Imidazole-glycerol-3-phosphate synthase (IG3PS), EC 2.4.2.-
   L-glutamine + 5-[(5-phospho-1-deoxyribulos-1-ylamino)methylideneamino]-1-(5-phosphoribosyl)imidazole-4-carboxamide → 5-Amino-1-(5-Phospho-D-ribosyl)imidazole-4-carboxamide + D-erythro-1-(Imidazol-4-yl)glycerol 3-phosphate + L-glutamate + H+  (cytosol)
   Genes: 1116236.3.633_7.peg
   MetaNetX MNXR31741

6. imidazoleglycerol-phosphate dehydratase (IGPDH), EC 4.2.1.19
   D-erythro-1-(Imidazol-4-yl)glycerol 3-phosphate → H2O + 3-(Imidazol-4-yl)-2-oxopropyl phosphate  (cytosol)
   Genes: 1116236.3.634_8.peg
   MetaNetX MNXR3090

7. Histidinol-phosphate aminotransferase (EC 2.6.1.9) (HSTPTr)
   2-Oxoglutarate + L-Histidinol phosphate ⇌ L-glutamate + 3-(Imidazol-4-yl)-2-oxopropyl phosphate  (cytosol)
   Genes: 1116236.3.1349_9.peg
   MetaNetX MNXR31722

8. histidinol-phosphatase (HISTP), EC 3.1.3.15
   H2O + L-Histidinol phosphate → L-Histidinol + phosphate  (cytosol)
   MetaNetX MNXR2969

9. histidinol dehydrogenase (HISTD), EC 1.1.1.23
   H2O + L-Histidinol + 2 NAD+ → 3 H+ + L-histidine + 2 NADH  (cytosol)
   Genes: 1116236.3.1350_15.peg
   MetaNetX MNXR2968

10. Histidase (HISD), EC 4.3.1.3
   L-histidine → Ammonium + Urocanate  (cytosol)
   Genes: H021_RS0102510
   MetaNetX MNXR83116

11. Urocanase (URCN), EC 4.2.1.49
   H2O + Urocanate → 4-Imidazolone-5-propanoate  (cytosol)
   Genes: H021_RS0102505
   KEGG R02914; MetaNetX MNXR105150

12. Imidazolonepropionase (IZPN), EC 3.5.2.7
   4-Imidazolone-5-propanoate + H2O → N-Formimidoyl-L-glutamate + H+  (cytosol)
   Genes: H021_RS0102520
   Rhea 23663; KEGG R02288; MetaNetX MNXR100896

13. formimidoylglutamase (FGLU), EC 3.5.3.8
   N-Formimidoyl-L-glutamate + H2O + H+ → Formamide + L-glutamate  (cytosol)
   Genes: H021_RS0102525
   MetaNetX MNXR33152

14. L-histidinol:NAD+ oxidoreductase (HISTDOX)
   L-Histidinol + NAD+ ⇌ H+ + L-Histidinal + NADH  (cytosol)
   Genes: H021_RS0107190
   MetaNetX MNXR58251

15. L-histidinal:NAD+ oxidoreductase (HISTLOX)
   H2O + L-Histidinal + NAD+ → 2 H+ + L-histidine + NADH  (cytosol)
   Genes: H021_RS0107190
   MetaNetX MNXR59227

16. Imidazole Acetaldeyde Dehydrogenase (IMACTD), EC 1.2.1.3
   H2O + imidazole-4-acetaldehyde + NAD+ → 2 H+ + imidazol-4-ylacetate + NADH  (cytosol)
   Genes: H021_RS0113450 or H021_RS0111210 or H021_RS0115440 or H021_RS0110970 or H021_RS0105205 or H021_RS0101275 or H021_RS0118575
   Rhea 31062; KEGG R04065; MetaNetX MNXR95745

17. iad[c] amidohydrolase (INHINDH), EC 3.5.1.4
   H2O + Indole-3-acetamide → indole-3-acetate + Ammonium  (cytosol)
   Genes: H021_RS0113920 or H021_RS0111940 or H021_RS0104795 or H021_RS0118155
   MetaNetX MNXR81679